One subsystem of phaeogem Phytophthora infestans, a genome-scale metabolic model of Phytophthora infestans: 5 reactions and 19 genes.

- 2 NADP+ + CoA + (R)-mevalonate <=> 2 H+ + 2 NADPH + (S)-3-hydroxy-3-methylglutaryl-CoA in the cytosol. (R)-Mevalonate:NADP+ oxidoreductase (CoA acylating), encoded by PITG_16807T0.
- H2O + acetyl-CoA + acetoacetyl-CoA <=> H+ + CoA + (S)-3-hydroxy-3-methylglutaryl-CoA in the cytosol. (S)-3-Hydroxy-3-methylglutaryl-CoA acetoacetyl-CoA-lyase, encoded by (PITG_12495T0 and PITG_21214T0) or (PITG_06952T0) or (PITG_02495T0) or (PITG_16807T0).
- 2 acetyl-CoA <=> acetoacetyl-CoA + CoA in the cytosol. Acetyl-CoA:acetyl-CoA C-acetyltransferase, encoded by (PITG_01208T0) or (PITG_19126T0) or (PITG_06693T0) or (PITG_07197T0) or (PITG_07953T0) or (PITG_06241T0) or (PITG_01783T0) or (PITG_06674T0) or (PITG_15409T0) or (PITG_16807T0).
- 3-methylbut-3-en-1-yl diphosphate <=> prenyl diphosphate in the cytosol. Isopentenyl-diphosphate delta3-delta2-isomerase, encoded by (PITG_16665T0) or (PITG_07637T0 and PITG_14668T0).
- (R)-mevalonate + ATP <=> H+ + (R)-5-phosphomevalonate + ADP in the cytosol. ATP:(R)-mevalonate 5-phosphotransferase, encoded by (PITG_11028T0) or (PITG_12580T0).

Genes: PITG_16807T0, PITG_01208T0, PITG_19126T0, PITG_06693T0, PITG_07197T0, PITG_07953T0, PITG_06241T0, PITG_01783T0, PITG_06674T0, PITG_15409T0, PITG_12495T0, PITG_21214T0, PITG_06952T0, PITG_02495T0, PITG_16665T0, PITG_07637T0, PITG_14668T0, PITG_11028T0, PITG_12580T0

Subsystem: mevalonate pathway II (archaea)